A KEGG organism pathway
Organism: Flavobacterium psychrophilum FPG101 (Prokaryotes > Bacteria > Bacteroidota > Flavobacterium) (part 2 of 5)
Genes are placed on KEGG's reference pathway by orthology. The organism may not use every step.

Reaction sequence 12
4. New starting compound: L-Aspartate <=> beta-Alanine. L-Aspartate <=> beta-Alanine + CO2 (R00489, EC 4.1.1.11). Catalysed by aspartate 1-decarboxylase: FPG101_00645.
5. (R)-Pantoate + beta-Alanine <=> Pantothenate. ATP + (R)-Pantoate + beta-Alanine <=> AMP + Diphosphate + Pantothenate (R02473, EC 6.3.2.1). Catalysed by pantoate--beta-alanine ligase: FPG101_00650.

Reaction sequence 13
1. D-Fructose 6-phosphate + D-Glyceraldehyde 3-phosphate <=> D-Erythrose 4-phosphate + D-Xylulose 5-phosphate (R01067, EC 2.2.1.1). Catalysed by transketolase: FPG101_08135, FPG101_08140.
2. D-Erythrose 4-phosphate + D-Fructose 6-phosphate <=> Sedoheptulose 7-phosphate + D-Glyceraldehyde 3-phosphate. Sedoheptulose 7-phosphate + D-Glyceraldehyde 3-phosphate <=> D-Erythrose 4-phosphate + D-Fructose 6-phosphate (R08575, EC 2.2.1.2). Catalysed by transaldolase: FPG101_07145.
3. Sedoheptulose 7-phosphate + D-Glyceraldehyde 3-phosphate <=> D-Ribose 5-phosphate + D-Xylulose 5-phosphate (R01641, EC 2.2.1.1). Catalysed by transketolase: FPG101_08135, FPG101_08140.
4. D-Xylulose 5-phosphate <=> D-Ribulose 5-phosphate. D-Ribulose 5-phosphate <=> D-Xylulose 5-phosphate (R01529, EC 5.1.3.1). Catalysed by ribulose-phosphate 3-epimerase: FPG101_03570.
5. D-Ribulose 5-phosphate <=> D-Ribose 5-phosphate. D-Ribose 5-phosphate <=> D-Ribulose 5-phosphate (R01056, EC 5.3.1.6). Catalysed by ribose 5-phosphate isomerase B: FPG101_13120.

Reaction sequence 14
1. Pantothenate <=> D-4'-Phosphopantothenate. ATP + Pantothenate <=> ADP + D-4'-Phosphopantothenate (R03018, EC 2.7.1.33). Catalysed by type III pantothenate kinase: FPG101_12845.
2. D-4'-Phosphopantothenate <=> (R)-4'-Phosphopantothenoyl-L-cysteine. CTP + D-4'-Phosphopantothenate + L-Cysteine <=> CMP + Diphosphate + (R)-4'-Phosphopantothenoyl-L-cysteine (R04231, EC 6.3.2.5). Catalysed by phosphopantothenoylcysteine decarboxylase / phosphopantothenate---cysteine ligase: FPG101_04675.
3. (R)-4'-Phosphopantothenoyl-L-cysteine <=> Pantetheine 4'-phosphate. (R)-4'-Phosphopantothenoyl-L-cysteine <=> Pantetheine 4'-phosphate + CO2 (R03269, EC 4.1.1.36). Catalysed by phosphopantothenoylcysteine decarboxylase / phosphopantothenate---cysteine ligase: FPG101_04675.
4. Pantetheine 4'-phosphate <=> Dephospho-CoA. ATP + Pantetheine 4'-phosphate <=> Diphosphate + Dephospho-CoA (R03035, EC 2.7.7.3). Catalysed by pantetheine-phosphate adenylyltransferase: FPG101_08295.
5. Dephospho-CoA <=> CoA. ATP + Dephospho-CoA <=> ADP + CoA (R00130, EC 2.7.1.24). Catalysed by dephospho-CoA kinase: FPG101_04735.

Reaction sequence 15
1. Pimeloyl-[acyl-carrier protein] <=> 8-Amino-7-oxononanoate. Pimeloyl-[acyl-carrier protein] + L-Alanine <=> 8-Amino-7-oxononanoate + Acyl-carrier protein + CO2 (R10124, EC 2.3.1.47). Catalysed by 8-amino-7-oxononanoate synthase: FPG101_00700.
2. New starting compound: Pimeloyl-CoA <=> 8-Amino-7-oxononanoate. Pimeloyl-CoA + L-Alanine <=> 8-Amino-7-oxononanoate + CoA + CO2 (R03210, EC 2.3.1.47). Catalysed by 8-amino-7-oxononanoate synthase: FPG101_00700.
3. 8-Amino-7-oxononanoate <=> 7,8-Diaminononanoate. S-Adenosyl-L-methionine + 8-Amino-7-oxononanoate <=> S-Adenosyl-4-methylthio-2-oxobutanoate + 7,8-Diaminononanoate (R03231, EC 2.6.1.62). Catalysed by adenosylmethionine---8-amino-7-oxononanoate aminotransferase: FPG101_12295.
4. 7,8-Diaminononanoate <=> Dethiobiotin. ATP + 7,8-Diaminononanoate + CO2 <=> ADP + Orthophosphate + Dethiobiotin (R03182, EC 6.3.3.3). Catalysed by dethiobiotin synthetase: FPG101_12300.
5. Dethiobiotin <=> Biotin. Dethiobiotin + Sulfur donor + 2 S-Adenosyl-L-methionine + 2 e- + 2 H+ <=> Biotin + 2 L-Methionine + 2 5'-Deoxyadenosine (R01078, EC 2.8.1.6). Catalysed by biotin synthase: FPG101_01325.

Reaction sequence 16
1. L-Methionine <=> S-Adenosyl-L-methionine. Orthophosphate + Diphosphate + S-Adenosyl-L-methionine <=> ATP + L-Methionine + H2O (R00177, EC 2.5.1.6). Catalysed by S-adenosylmethionine synthetase: FPG101_01505.
2. S-Adenosyl-L-methionine <=> S-Adenosyl-L-homocysteine. S-Adenosyl-L-methionine + DNA cytosine <=> S-Adenosyl-L-homocysteine + 5-Methylcytosine in DNA (R04858, EC 2.1.1.37). Catalysed by DNA (cytosine-5)-methyltransferase 1: FPG101_02935, FPG101_03045, FPG101_07545, FPG101_07865, FPG101_12005.
3. S-Adenosyl-L-homocysteine <=> L-Homocysteine. S-Adenosyl-L-homocysteine + H2O <=> Adenosine + L-Homocysteine (R00192, EC 3.13.2.1). Catalysed by adenosylhomocysteinase: FPG101_01095.
4. L-Serine + L-Homocysteine <=> L-Cystathionine. L-Serine + L-Homocysteine <=> L-Cystathionine + H2O (R01290, EC 4.2.1.22). Catalysed by cystathionine beta-synthase: FPG101_07465, FPG101_10555.

Reaction sequence 17
1. IMP <=> N6-(1,2-Dicarboxyethyl)-AMP. GTP + IMP + L-Aspartate <=> GDP + Orthophosphate + N6-(1,2-Dicarboxyethyl)-AMP (R01135, EC 6.3.4.4). Catalysed by adenylosuccinate synthase: FPG101_04350.
2. N6-(1,2-Dicarboxyethyl)-AMP <=> AMP. N6-(1,2-Dicarboxyethyl)-AMP <=> Fumarate + AMP (R01083, EC 4.3.2.2). Catalysed by adenylosuccinate lyase: FPG101_04890.
3. AMP <=> ADP. ATP + AMP <=> 2 ADP (R00127, EC 2.7.4.3). Catalysed by adenylate kinase: FPG101_11385.
4. ADP <=> ATP. ATP + NDP <=> ADP + Nucleoside triphosphate (R00331, EC 2.7.4.6). Catalysed by nucleoside-diphosphate kinase: FPG101_09355.

Reaction sequence 18
1. D-Ribulose 5-phosphate <=> D-Arabinose 5-phosphate. D-Arabinose 5-phosphate <=> D-Ribulose 5-phosphate (R01530, EC 5.3.1.13). Catalysed by arabinose-5-phosphate isomerase: FPG101_10750.
2. D-Arabinose 5-phosphate <=> 3-Deoxy-D-manno-octulosonate 8-phosphate. 3-Deoxy-D-manno-octulosonate 8-phosphate + Orthophosphate <=> Phosphoenolpyruvate + D-Arabinose 5-phosphate + H2O (R03254, EC 2.5.1.55). Catalysed by 2-dehydro-3-deoxyphosphooctonate aldolase (KDO 8-P synthase): FPG101_09120.
3. 3-Deoxy-D-manno-octulosonate 8-phosphate <=> 3-Deoxy-D-manno-octulosonate. 3-Deoxy-D-manno-octulosonate 8-phosphate + H2O <=> 3-Deoxy-D-manno-octulosonate + Orthophosphate (R03350, EC 3.1.3.45). Catalysed by 3-deoxy-D-manno-octulosonate 8-phosphate phosphatase (KDO 8-P phosphatase): FPG101_09415.
4. 3-Deoxy-D-manno-octulosonate <=> CMP-3-deoxy-D-manno-octulosonate. CTP + 3-Deoxy-D-manno-octulosonate <=> Diphosphate + CMP-3-deoxy-D-manno-octulosonate (R03351, EC 2.7.7.38). Catalysed by 3-deoxy-manno-octulosonate cytidylyltransferase (CMP-KDO synthetase): FPG101_06815.

Reaction sequence 19 (genes listed for only part of it)
1. L-Histidine <=> Urocanate. L-Histidine <=> Urocanate + Ammonia (R01168, EC 4.3.1.3). Catalysed by histidine ammonia-lyase: FPG101_07650, FPG101_12070.
2. Urocanate <=> 4-Imidazolone-5-propanoate. 4-Imidazolone-5-propanoate <=> Urocanate + H2O (R02914, EC 4.2.1.49). Catalysed by urocanate hydratase: FPG101_04075.
3. 4-Imidazolone-5-propanoate <=> N-Formimino-L-glutamate. 4-Imidazolone-5-propanoate + H2O <=> N-Formimino-L-glutamate (R02288, EC 3.5.2.7). Catalysed by imidazolonepropionase: FPG101_05015.
4. N-Formimino-L-glutamate <=> N-Formyl-L-glutamate. Reaction R02286. No gene is listed for this step.
5. N-Formyl-L-glutamate <=> L-Glutamate. Reaction R00525. No gene is listed for this step.
  Alternative to steps 4-5: N-Formimino-L-glutamate <=> L-Glutamate. N-Formimino-L-glutamate + H2O <=> L-Glutamate + Formamide (R02285, EC 3.5.3.8). Catalysed by formiminoglutamase: FPG101_05425.

Reaction sequence 20
1. Glycine + Lipoylprotein <=> [Protein]-S8-aminomethyldihydrolipoyllysine + CO2 (R03425, EC 1.4.4.2). Catalysed by glycine cleavage system P protein (glycine dehydrogenase): FPG101_11445.
2. [Protein]-S8-aminomethyldihydrolipoyllysine + Tetrahydrofolate <=> Dihydrolipoylprotein + 5,10-Methylenetetrahydrofolate + Ammonia (R04125, EC 2.1.2.10). Catalysed by glycine cleavage system T protein (aminomethyltransferase): FPG101_07660.
3. Dihydrolipoylprotein <=> Lipoylprotein. Dihydrolipoylprotein + NAD+ <=> Lipoylprotein + NADH + H+ (R03815, EC 1.8.1.4). Catalysed by dihydrolipoyl dehydrogenase: FPG101_05245, FPG101_08020.
4. From the substrate of step 2: Glycine + Tetrahydrofolate <=> Ammonia + 5,10-Methylenetetrahydrofolate. Glycine + Tetrahydrofolate + NAD+ <=> 5,10-Methylenetetrahydrofolate + Ammonia + CO2 + NADH + H+ (R01221, EC 1.4.1.27). Catalysed by glycine cleavage system P protein (glycine dehydrogenase): FPG101_11445; dihydrolipoyl dehydrogenase: FPG101_05245, FPG101_08020; glycine cleavage system T protein (aminomethyltransferase): FPG101_07660; glycine cleavage system H protein: FPG101_03200.

Reaction sequence 21 (genes listed for only part of it)
1. Acetyl-CoA <=> Malonyl-CoA. ATP + Acetyl-CoA + HCO3- <=> ADP + Orthophosphate + Malonyl-CoA (R00742, EC 6.4.1.2). Catalysed by acetyl-CoA carboxylase, biotin carboxylase subunit: FPG101_12555; acetyl-CoA carboxylase carboxyl transferase subunit alpha: FPG101_08530; acetyl-CoA carboxylase carboxyl transferase subunit beta: FPG101_01785; acetyl-CoA carboxylase biotin carboxyl carrier protein: FPG101_12560.
2. Malonyl-CoA <=> Malonyl-[acyl-carrier protein]. Malonyl-CoA + Acyl-carrier protein <=> CoA + Malonyl-[acyl-carrier protein] (R01626, EC 2.3.1.39). Catalysed by [acyl-carrier-protein] S-malonyltransferase: FPG101_02230.
3. From the substrate of step 1: Acetyl-CoA <=> Acetyl-[acyl-carrier protein]. Reaction R01624. No gene is listed for this step.
4. Acetyl-[acyl-carrier protein] + Malonyl-[acyl-carrier protein] <=> Acetoacetyl-[acp]. Reaction R04355 (FPG101_11980, FPG101_12055, FPG101_01160, FPG101_11960), as in step 1 of reaction sequence 1.
  Alternative to steps 3-4: Acetyl-CoA + Malonyl-[acyl-carrier protein] <=> Acetoacetyl-[acp]. Acetyl-CoA + Malonyl-[acyl-carrier protein] <=> Acetoacetyl-[acp] + CoA + CO2 (R10707, EC 2.3.1.180). Catalysed by 3-oxoacyl-[acyl-carrier-protein] synthase III: FPG101_09830, FPG101_10985, FPG101_10995, FPG101_11455, FPG101_12030, FPG101_12565.

Reaction sequence 22
1. D-Glucose 1-phosphate <=> dTDP-glucose. dTTP + D-Glucose 1-phosphate <=> Diphosphate + dTDP-glucose (R02328, EC 2.7.7.24). Catalysed by glucose-1-phosphate thymidylyltransferase: FPG101_11050, FPG101_12910.
2. dTDP-glucose <=> dTDP-4-oxo-6-deoxy-D-glucose. dTDP-glucose <=> dTDP-4-oxo-6-deoxy-D-glucose + H2O (R06513, EC 4.2.1.46). Catalysed by dTDP-glucose 4,6-dehydratase: FPG101_11055, FPG101_13055.
3. dTDP-4-oxo-6-deoxy-D-glucose <=> dTDP-4-dehydro-beta-L-rhamnose (R06514, EC 5.1.3.13). Catalysed by dTDP-4-dehydrorhamnose 3,5-epimerase: FPG101_13065.
4. dTDP-4-dehydro-beta-L-rhamnose <=> dTDP-L-rhamnose. dTDP-L-rhamnose + NADP+ <=> dTDP-4-dehydro-beta-L-rhamnose + NADPH + H+ (R02777, EC 1.1.1.133). Catalysed by dTDP-4-dehydrorhamnose reductase: FPG101_13060.

Reaction sequence 23
1. Octanoyl-[acp] <=> [Lipoyl-carrier protein E2]-N6-octanoyl-L-lysine. Octanoyl-[acp] + Lipoyl-carrier protein E2 <=> [Lipoyl-carrier protein E2]-N6-octanoyl-L-lysine + Acyl-carrier protein (R12427, EC 2.3.1.181). Catalysed by lipoyl(octanoyl) transferase: FPG101_10580.
2. [Lipoyl-carrier protein E2]-N6-octanoyl-L-lysine <=> Enzyme N6-(dihydrolipoyl)lysine. [Lipoyl-carrier protein E2]-N6-octanoyl-L-lysine + [Fe-S] cluster scaffold protein carrying a [4Fe-4S]2+ cluster + 2 S-Adenosyl-L-methionine + 2 Reduced [2Fe-2S] ferredoxin + 8 H+ <=> Enzyme N6-(dihydrolipoyl)lysine + [Fe-S] cluster scaffold protein + 2 Hydrogen sulfide + 4 Fe2+ + 2 L-Methionine + 2 5'-Deoxyadenosine + 2 Oxidized [2Fe-2S] ferredoxin (R12423, EC 2.8.1.8). Catalysed by lipoyl synthase: FPG101_09660.
3. From the substrate of step 1: Octanoyl-[acp] <=> [Glycine cleavage system H]-N6-octanoyl-L-lysine. Octanoyl-[acp] + Glycine cleavage system H <=> [Glycine cleavage system H]-N6-octanoyl-L-lysine + Acyl-carrier protein (R12428, EC 2.3.1.181). Catalysed by lipoyl(octanoyl) transferase: FPG101_10580.
4. [Glycine cleavage system H]-N6-octanoyl-L-lysine <=> Dihydrolipoylprotein. [Glycine cleavage system H]-N6-octanoyl-L-lysine + [Fe-S] cluster scaffold protein carrying a [4Fe-4S]2+ cluster + 2 S-Adenosyl-L-methionine + 2 Reduced [2Fe-2S] ferredoxin + 8 H+ <=> Dihydrolipoylprotein + [Fe-S] cluster scaffold protein + 2 Hydrogen sulfide + 4 Fe2+ + 2 L-Methionine + 2 5'-Deoxyadenosine + 2 Oxidized [2Fe-2S] ferredoxin (R12424, EC 2.8.1.8). Catalysed by lipoyl synthase: FPG101_09660.

Reaction sequence 24
1. UDP-N-acetyl-alpha-D-glucosamine <=> UDP-2-acetamido-2,6-dideoxy-beta-L-arabino-hexos-4-ulose. UDP-N-acetyl-alpha-D-glucosamine <=> UDP-2-acetamido-2,6-dideoxy-beta-L-arabino-hexos-4-ulose + H2O (R09697, EC 4.2.1.115). Catalysed by UDP-N-acetylglucosamine 4,6-dehydratase: FPG101_11025.
2. UDP-2-acetamido-2,6-dideoxy-beta-L-arabino-hexos-4-ulose <=> UDP-2-acetamido-2,6-dideoxy-beta-L-lyxo-4-hexulose (R12553, EC 1.1.1.367). Catalysed by UDP-2-acetamido-2,6-beta-L-arabino-hexul-4-ose reductase: FPG101_11015.
3. UDP-2-acetamido-2,6-dideoxy-beta-L-lyxo-4-hexulose <=> UDP-2-acetamido-2,6-dideoxy-beta-L-talose. UDP-2-acetamido-2,6-dideoxy-beta-L-lyxo-4-hexulose + NADPH + H+ <=> UDP-2-acetamido-2,6-dideoxy-beta-L-talose + NADP+ (R12552, EC 1.1.1.367). Catalysed by UDP-2-acetamido-2,6-beta-L-arabino-hexul-4-ose reductase: FPG101_11015.
4. UDP-2-acetamido-2,6-dideoxy-beta-L-talose <=> UDP-N-acetyl-beta-L-fucosamine (R10676, EC 5.1.3.28). Catalysed by UDP-N-acetyl-L-fucosamine synthase: FPG101_11010.

Reaction sequence 25
1. L-Ornithine <=> L-Glutamate 5-semialdehyde. L-Ornithine + 2-Oxoglutarate <=> L-Glutamate 5-semialdehyde + L-Glutamate (R00667, EC 2.6.1.13). Catalysed by ornithine--oxo-acid transaminase: rocD (FPG101_07850).
2. L-Glutamate 5-semialdehyde <=> (S)-1-Pyrroline-5-carboxylate. L-Glutamate 5-semialdehyde <=> (S)-1-Pyrroline-5-carboxylate + H2O (R03314). Non-enzymatic.
3. (S)-1-Pyrroline-5-carboxylate <=> L-Proline. L-Proline + NAD+ <=> (S)-1-Pyrroline-5-carboxylate + NADH + H+ (R01248, EC 1.5.1.2). Catalysed by pyrroline-5-carboxylate reductase: FPG101_00395. Alternatively: L-Proline + NADP+ <=> (S)-1-Pyrroline-5-carboxylate + NADPH + H+ (R01251, EC 1.5.1.2). Catalysed by pyrroline-5-carboxylate reductase: FPG101_00395.
4. L-Proline <=> (S)-1-Pyrroline-5-carboxylate. L-Proline + Quinone <=> (S)-1-Pyrroline-5-carboxylate + Hydroquinone (R01253, EC 1.5.5.2). Catalysed by proline dehydrogenase: FPG101_05395.

Reaction sequence 26
1. UDP-N-acetyl-alpha-D-glucosamine <=> UDP-N-acetyl-2-amino-2-deoxy-D-glucuronate. UDP-N-acetyl-alpha-D-glucosamine + 2 NAD+ + H2O <=> UDP-N-acetyl-2-amino-2-deoxy-D-glucuronate + 2 NADH + 2 H+ (R00421, EC 1.1.1.136). Catalysed by UDP-N-acetyl-D-glucosamine/UDP-N-acetyl-D-galactosamine dehydrogenase: FPG101_11065.
2. UDP-N-acetyl-2-amino-2-deoxy-D-glucuronate <=> UDP-N-acetyl-D-galactosaminuronic acid (R08706, EC 5.1.3.45). Catalysed by UDP-N-acetylglucosamine/UDP-N-acetyl-alpha-D-glucosaminouronate 4-epimerase: FPG101_11070.
3. From the substrate of step 1: UDP-N-acetyl-alpha-D-glucosamine <=> UDP-N-acetyl-D-galactosamine (R00418, EC 5.1.3.7). Catalysed by UDP-N-acetylglucosamine/UDP-N-acetyl-alpha-D-glucosaminouronate 4-epimerase: FPG101_11070.
4. UDP-N-acetyl-D-galactosamine <=> UDP-N-acetyl-D-galactosaminuronic acid. UDP-N-acetyl-D-galactosamine + 2 NAD+ + H2O <=> UDP-N-acetyl-D-galactosaminuronic acid + 2 NADH + 2 H+ (R06894, EC 1.1.1.-). Catalysed by UDP-N-acetyl-D-glucosamine/UDP-N-acetyl-D-galactosamine dehydrogenase: FPG101_11065.

Reaction sequence 27
1. Dimethylallyl diphosphate + Isopentenyl diphosphate <=> Geranyl diphosphate. Dimethylallyl diphosphate + Isopentenyl diphosphate <=> Diphosphate + Geranyl diphosphate (R01658, EC 2.5.1.1). Catalysed by geranylgeranyl diphosphate synthase, type II: FPG101_12700.
2. Geranyl diphosphate + Isopentenyl diphosphate <=> trans,trans-Farnesyl diphosphate. Geranyl diphosphate + Isopentenyl diphosphate <=> Diphosphate + trans,trans-Farnesyl diphosphate (R02003, EC 2.5.1.10). Catalysed by geranylgeranyl diphosphate synthase, type II: FPG101_12700.
3. trans,trans-Farnesyl diphosphate + Isopentenyl diphosphate <=> Geranylgeranyl diphosphate. trans,trans-Farnesyl diphosphate + Isopentenyl diphosphate <=> Diphosphate + Geranylgeranyl diphosphate (R02061, EC 2.5.1.29). Catalysed by geranylgeranyl diphosphate synthase, type II: FPG101_12700.

Reaction sequence 28
1. Phosphatidate <=> CDP-diacylglycerol. CTP + Phosphatidate <=> Diphosphate + CDP-diacylglycerol (R01799, EC 2.7.7.41). Catalysed by phosphatidate cytidylyltransferase: FPG101_08575.
2. CDP-diacylglycerol <=> Phosphatidylserine. CDP-diacylglycerol + L-Serine <=> CMP + Phosphatidylserine (R01800, EC 2.7.8.8). Catalysed by CDP-diacylglycerol---serine O-phosphatidyltransferase: FPG101_10775.
3. Phosphatidylserine <=> Phosphatidylethanolamine. Phosphatidylserine <=> Phosphatidylethanolamine + CO2 (R02055, EC 4.1.1.65). Catalysed by phosphatidylserine decarboxylase: FPG101_08570.

Reaction sequence 29
1. D-Fructose 6-phosphate <=> D-Mannose 6-phosphate. D-Mannose 6-phosphate <=> D-Fructose 6-phosphate (R00772, EC 5.3.1.8). Catalysed by mannose-6-phosphate isomerase: FPG101_04970.
2. D-Mannose 6-phosphate <=> D-Mannose 1-phosphate (R01818, EC 5.4.2.8). Catalysed by phosphomannomutase: FPG101_07565.
3. D-Mannose 1-phosphate <=> GDP-mannose. GTP + D-Mannose 1-phosphate <=> Diphosphate + GDP-mannose (R00885, EC 2.7.7.13). Catalysed by mannose-1-phosphate guanylyltransferase: FPG101_11490.

Reaction sequence 30
1. GDP-mannose <=> GDP-4-dehydro-6-deoxy-D-mannose. GDP-mannose <=> GDP-4-dehydro-6-deoxy-D-mannose + H2O (R00888, EC 4.2.1.47). Catalysed by GDPmannose 4,6-dehydratase: FPG101_05730.
2. GDP-4-dehydro-6-deoxy-D-mannose <=> GDP-6-deoxy-D-talose. GDP-6-deoxy-D-talose + NAD+ <=> GDP-4-dehydro-6-deoxy-D-mannose + NADH + H+ (R03396, EC 1.1.1.135). Catalysed by GDP-6-deoxy-D-talose 4-dehydrogenase: FPG101_05725. Alternatively: GDP-6-deoxy-D-talose + NADP+ <=> GDP-4-dehydro-6-deoxy-D-mannose + NADPH + H+ (R03398, EC 1.1.1.135). Catalysed by GDP-6-deoxy-D-talose 4-dehydrogenase: FPG101_05725.

Reaction sequence 31 (genes listed for only part of it)
1. GTP <=> Formamidopyrimidine nucleoside triphosphate. GTP + H2O <=> Formamidopyrimidine nucleoside triphosphate (R00428, EC 3.5.4.16). Catalysed by GTP cyclohydrolase IA: FPG101_08400, FPG101_08615.
2. Formamidopyrimidine nucleoside triphosphate <=> 2,5-Diaminopyrimidine nucleoside triphosphate. Formamidopyrimidine nucleoside triphosphate + H2O <=> 2,5-Diaminopyrimidine nucleoside triphosphate + Formate (R05046, EC 3.5.4.16). Catalysed by GTP cyclohydrolase IA: FPG101_08400, FPG101_08615.
3. 2,5-Diaminopyrimidine nucleoside triphosphate <=> 2,5-Diamino-6-(5'-triphosphoryl-3',4'-trihydroxy-2'-oxopentyl)-amino-4-oxopyrimidine (R05048, EC 3.5.4.16). Catalysed by GTP cyclohydrolase IA: FPG101_08400, FPG101_08615.
4. 2,5-Diamino-6-(5'-triphosphoryl-3',4'-trihydroxy-2'-oxopentyl)-amino-4-oxopyrimidine <=> 7,8-Dihydroneopterin 3'-triphosphate. 7,8-Dihydroneopterin 3'-triphosphate + H2O <=> 2,5-Diamino-6-(5'-triphosphoryl-3',4'-trihydroxy-2'-oxopentyl)-amino-4-oxopyrimidine (R04639, EC 3.5.4.16). Catalysed by GTP cyclohydrolase IA: FPG101_08400, FPG101_08615.
5. 7,8-Dihydroneopterin 3'-triphosphate <=> Dihydroneopterin phosphate. Reaction R04638. No gene is listed for this step.
6. Dihydroneopterin phosphate <=> 7,8-Dihydroneopterin. Reaction R04621. No gene is listed for this step.
7. 7,8-Dihydroneopterin <=> 6-(Hydroxymethyl)-7,8-dihydropterin. 7,8-Dihydroneopterin <=> Glycolaldehyde + 6-(Hydroxymethyl)-7,8-dihydropterin (R03504, EC 4.1.2.25). Catalysed by 7,8-dihydroneopterin aldolase/epimerase/oxygenase: FPG101_00025.
8. 6-(Hydroxymethyl)-7,8-dihydropterin <=> 6-Hydroxymethyl-7,8-dihydropterin diphosphate. Reaction R03503. No gene is listed for this step.
9. From the product of step 7: 6-(Hydroxymethyl)-7,8-dihydropterin <=> Dihydropteroate. 6-(Hydroxymethyl)-7,8-dihydropterin + 4-Aminobenzoate <=> Dihydropteroate + H2O (R03066, EC 2.5.1.15). Catalysed by dihydropteroate synthase: FPG101_09440.
10. From the product of step 8: 6-Hydroxymethyl-7,8-dihydropterin diphosphate <=> Dihydropteroate. 6-Hydroxymethyl-7,8-dihydropterin diphosphate + 4-Aminobenzoate <=> Diphosphate + Dihydropteroate (R03067, EC 2.5.1.15). Catalysed by dihydropteroate synthase: FPG101_09440.
11. Dihydropteroate <=> Dihydrofolate. ATP + Dihydropteroate + L-Glutamate <=> ADP + Orthophosphate + Dihydrofolate (R02237, EC 6.3.2.12, 6.3.2.17). Catalysed by dihydrofolate synthase / folylpolyglutamate synthase: FPG101_08915.
12. Dihydrofolate <=> Tetrahydrofolate. Tetrahydrofolate + NAD+ <=> Dihydrofolate + NADH + H+ (R00936, EC 1.5.1.3). Catalysed by dihydrofolate reductase: FPG101_01815. Alternatively: Tetrahydrofolate + NADP+ <=> Dihydrofolate + NADPH + H+ (R00939, EC 1.5.1.3). Catalysed by dihydrofolate reductase: FPG101_01815.

Reaction sequence 32 (genes listed for only part of it)
1. UDP-N-acetyl-alpha-D-glucosamine <=> UDP-3-O-(3-hydroxytetradecanoyl)-N-acetylglucosamine. (3R)-3-Hydroxytetradecanoyl-[acyl-carrier protein] + UDP-N-acetyl-alpha-D-glucosamine <=> Acyl-carrier protein + UDP-3-O-(3-hydroxytetradecanoyl)-N-acetylglucosamine (R04567, EC 2.3.1.129). Catalysed by UDP-N-acetylglucosamine acyltransferase: FPG101_06790.
2. UDP-3-O-(3-hydroxytetradecanoyl)-N-acetylglucosamine <=> UDP-3-O-(3-hydroxytetradecanoyl)-D-glucosamine. UDP-3-O-(3-hydroxytetradecanoyl)-N-acetylglucosamine + H2O <=> UDP-3-O-(3-hydroxytetradecanoyl)-D-glucosamine + Acetate (R04587, EC 3.5.1.108). Catalysed by UDP-3-O-[3-hydroxymyristoyl] N-acetylglucosamine deacetylase / 3-hydroxyacyl-[acyl-carrier-protein] dehydratase: FPG101_06795.
3. UDP-3-O-(3-hydroxytetradecanoyl)-D-glucosamine <=> UDP-2,3-bis(3-hydroxytetradecanoyl)glucosamine. UDP-3-O-(3-hydroxytetradecanoyl)-D-glucosamine + (3R)-3-Hydroxytetradecanoyl-[acyl-carrier protein] <=> UDP-2,3-bis(3-hydroxytetradecanoyl)glucosamine + Acyl-carrier protein (R04550, EC 2.3.1.191). Catalysed by UDP-3-O-[3-hydroxymyristoyl] glucosamine N-acyltransferase: FPG101_05945, FPG101_06780, FPG101_06800.
4. UDP-2,3-bis(3-hydroxytetradecanoyl)glucosamine <=> Lipid X. UDP-2,3-bis(3-hydroxytetradecanoyl)glucosamine + H2O <=> UMP + Lipid X (R04549, EC 3.6.1.54). Catalysed by UDP-2,3-diacylglucosamine hydrolase: FPG101_12525.
5. UDP-2,3-bis(3-hydroxytetradecanoyl)glucosamine + Lipid X <=> Lipid A disaccharide. UDP-2,3-bis(3-hydroxytetradecanoyl)glucosamine + Lipid X <=> UDP + Lipid A disaccharide (R04606, EC 2.4.1.182). Catalysed by lipid-A-disaccharide synthase: FPG101_12305.
6. Lipid A disaccharide <=> 2,3,2'3'-Tetrakis(3-hydroxytetradecanoyl)-D-glucosaminyl-1,6-beta-D-glucosamine 1,4'-bisphosphate. ATP + Lipid A disaccharide <=> ADP + 2,3,2'3'-Tetrakis(3-hydroxytetradecanoyl)-D-glucosaminyl-1,6-beta-D-glucosamine 1,4'-bisphosphate (R04657, EC 2.7.1.130). Catalysed by tetraacyldisaccharide 4'-kinase: FPG101_09680.
7. 2,3,2'3'-Tetrakis(3-hydroxytetradecanoyl)-D-glucosaminyl-1,6-beta-D-glucosamine 1,4'-bisphosphate <=> 3-Deoxy-D-manno-octulosonyl-lipid IV(A). 2,3,2'3'-Tetrakis(3-hydroxytetradecanoyl)-D-glucosaminyl-1,6-beta-D-glucosamine 1,4'-bisphosphate + CMP-3-deoxy-D-manno-octulosonate <=> 3-Deoxy-D-manno-octulosonyl-lipid IV(A) + CMP (R04658, EC 2.4.99.12). Catalysed by 3-deoxy-D-manno-octulosonic-acid transferase: FPG101_02210.
8. 3-Deoxy-D-manno-octulosonyl-lipid IV(A) <=> KDO2-lipid IVA. 3-Deoxy-D-manno-octulosonyl-lipid IV(A) + CMP-3-deoxy-D-manno-octulosonate <=> KDO2-lipid IVA + CMP (R05074, EC 2.4.99.13). Catalysed by 3-deoxy-D-manno-octulosonic-acid transferase: FPG101_02210.
9. KDO2-lipid IVA <=> Lauroyl-KDO2-lipid IV(A). Dodecanoyl-[acyl-carrier protein] + KDO2-lipid IVA <=> Lauroyl-KDO2-lipid IV(A) + Acyl-carrier protein (R05146, EC 2.3.1.241). Catalysed by Kdo2-lipid IVA lauroyltransferase/acyltransferase: FPG101_07530.
10. Lauroyl-KDO2-lipid IV(A) <=> KDO2-lipid A. Reaction R05075. No gene is listed for this step.

Reaction sequence 33 (genes listed for only part of it)
1. alpha-D-Glucose <=> alpha-D-Glucose 6-phosphate. Reaction R01786 or R02189 or R09085. No gene is listed for this step.
2. alpha-D-Glucose 6-phosphate <=> D-Fructose 6-phosphate (R13199, EC 5.3.1.9). Catalysed by glucose-6-phosphate isomerase: pgi (FPG101_00840).
3. D-Fructose 6-phosphate <=> D-Fructose 1,6-bisphosphate. ATP + D-Fructose 6-phosphate <=> ADP + D-Fructose 1,6-bisphosphate (R00756, EC 2.7.1.11). Catalysed by 6-phosphofructokinase 1: FPG101_05865.
4. D-Fructose 1,6-bisphosphate <=> Glycerone phosphate + D-Glyceraldehyde 3-phosphate. Reaction R01068 (FPG101_01790), as in step 7 of reaction sequence 8.
5. Glycerone phosphate <=> D-Glyceraldehyde 3-phosphate. Reaction R01015 (FPG101_09460), as in step 6 of reaction sequence 8.
6. D-Glyceraldehyde 3-phosphate <=> 3-Phospho-D-glyceroyl phosphate. Reaction R01061 (FPG101_05870, FPG101_09665, FPG101_10665), as in step 5 of reaction sequence 8.
7. 3-Phospho-D-glyceroyl phosphate <=> 3-Phospho-D-glycerate. Reaction R01512 (pgk), as in step 4 of reaction sequence 8.
8. 3-Phospho-D-glycerate <=> 2-Phospho-D-glycerate. Reaction R01518 (FPG101_03110), as in step 3 of reaction sequence 8.
9. 2-Phospho-D-glycerate <=> Phosphoenolpyruvate. Reaction R00658 (eno), as in step 2 of reaction sequence 8.
10. Phosphoenolpyruvate <=> Pyruvate. ATP + Pyruvate <=> ADP + Phosphoenolpyruvate (R00200, EC 2.7.1.40). Catalysed by pyruvate kinase: FPG101_01175.

Reaction sequence 34 (genes listed for only part of it)
1. GTP <=> 2,5-Diamino-6-(5-phospho-D-ribosylamino)pyrimidin-4(3H)-one. GTP + 4 H2O <=> Formate + 2,5-Diamino-6-(5-phospho-D-ribosylamino)pyrimidin-4(3H)-one + 2 Orthophosphate (R00425, EC 3.5.4.25). Catalysed by 3,4-dihydroxy 2-butanone 4-phosphate synthase / GTP cyclohydrolase II: FPG101_05995.
2. 2,5-Diamino-6-(5-phospho-D-ribosylamino)pyrimidin-4(3H)-one <=> 5-Amino-6-(5'-phosphoribosylamino)uracil. 2,5-Diamino-6-(5-phospho-D-ribosylamino)pyrimidin-4(3H)-one + H2O <=> 5-Amino-6-(5'-phosphoribosylamino)uracil + Ammonia (R03459, EC 3.5.4.26). Catalysed by diaminohydroxyphosphoribosylaminopyrimidine deaminase / 5-amino-6-(5-phosphoribosylamino)uracil reductase: FPG101_03695.
3. 5-Amino-6-(5'-phosphoribosylamino)uracil <=> 5-Amino-6-(5'-phospho-D-ribitylamino)uracil. 5-Amino-6-(5'-phospho-D-ribitylamino)uracil + NADP+ <=> 5-Amino-6-(5'-phosphoribosylamino)uracil + NADPH + H+ (R03458, EC 1.1.1.193). Catalysed by diaminohydroxyphosphoribosylaminopyrimidine deaminase / 5-amino-6-(5-phosphoribosylamino)uracil reductase: FPG101_03695.
4. 5-Amino-6-(5'-phospho-D-ribitylamino)uracil <=> 5-Amino-6-(1-D-ribitylamino)uracil. Reaction R07280. No gene is listed for this step.
5. New starting compound: D-Ribulose 5-phosphate <=> L-3,4-Dihydroxybutan-2-one 4-phosphate. D-Ribulose 5-phosphate <=> L-3,4-Dihydroxybutan-2-one 4-phosphate + Formate (R07281, EC 4.1.99.12). Catalysed by 3,4-dihydroxy 2-butanone 4-phosphate synthase / GTP cyclohydrolase II: FPG101_05995.
6. 5-Amino-6-(1-D-ribitylamino)uracil + L-3,4-Dihydroxybutan-2-one 4-phosphate <=> 6,7-Dimethyl-8-(D-ribityl)lumazine. 5-Amino-6-(1-D-ribitylamino)uracil + L-3,4-Dihydroxybutan-2-one 4-phosphate <=> 6,7-Dimethyl-8-(D-ribityl)lumazine + 2 H2O + Orthophosphate (R04457, EC 2.5.1.78). Catalysed by 6,7-dimethyl-8-ribityllumazine synthase: FPG101_03830.
7. 6,7-Dimethyl-8-(D-ribityl)lumazine <=> Riboflavin. 2 6,7-Dimethyl-8-(D-ribityl)lumazine <=> Riboflavin + 5-Amino-6-(1-D-ribitylamino)uracil (R00066, EC 2.5.1.9). Catalysed by riboflavin synthase: FPG101_12585.
8. Riboflavin <=> FMN. ATP + Riboflavin <=> ADP + FMN (R00549, EC 2.7.1.26). Catalysed by riboflavin kinase / FMN adenylyltransferase: FPG101_01320.
9. FMN <=> FAD. ATP + FMN <=> Diphosphate + FAD (R00161, EC 2.7.7.2). Catalysed by riboflavin kinase / FMN adenylyltransferase: FPG101_01320.

Reaction sequence 35 (genes listed for only part of it)
1. Chorismate <=> Isochorismate (R01717, EC 5.4.4.2). Catalysed by isochorismate synthase: FPG101_08270.
2. Isochorismate <=> 2-Succinyl-5-enolpyruvyl-6-hydroxy-3-cyclohexene-1-carboxylate. Isochorismate + 2-Oxoglutarate <=> 2-Succinyl-5-enolpyruvyl-6-hydroxy-3-cyclohexene-1-carboxylate + CO2 (R08165, EC 2.2.1.9). Catalysed by 2-succinyl-5-enolpyruvyl-6-hydroxy-3-cyclohexene-1-carboxylate synthase: FPG101_05555.
3. 2-Succinyl-5-enolpyruvyl-6-hydroxy-3-cyclohexene-1-carboxylate <=> (1R,6R)-6-Hydroxy-2-succinylcyclohexa-2,4-diene-1-carboxylate. Reaction R08166. No gene is listed for this step.
4. (1R,6R)-6-Hydroxy-2-succinylcyclohexa-2,4-diene-1-carboxylate <=> 2-Succinylbenzoate. 2-Succinylbenzoate + H2O <=> (1R,6R)-6-Hydroxy-2-succinylcyclohexa-2,4-diene-1-carboxylate (R04031, EC 4.2.1.113). Catalysed by o-succinylbenzoate synthase: FPG101_09140.
5. 2-Succinylbenzoate <=> 2-Succinylbenzoyl-CoA. ATP + 2-Succinylbenzoate + CoA <=> AMP + Diphosphate + 2-Succinylbenzoyl-CoA (R04030, EC 6.2.1.26). Catalysed by o-succinylbenzoate---CoA ligase: FPG101_05940.
6. 2-Succinylbenzoyl-CoA <=> 1,4-Dihydroxy-2-naphthoyl-CoA. 2-Succinylbenzoyl-CoA <=> 1,4-Dihydroxy-2-naphthoyl-CoA + H2O (R07263, EC 4.1.3.36). Catalysed by naphthoate synthase: FPG101_09250.
7. 1,4-Dihydroxy-2-naphthoyl-CoA <=> 1,4-Dihydroxy-2-naphthoate. 1,4-Dihydroxy-2-naphthoyl-CoA + H2O <=> 1,4-Dihydroxy-2-naphthoate + CoA (R07262, EC 3.1.2.28). Catalysed by 1,4-dihydroxy-2-naphthoyl-CoA hydrolase: FPG101_08265.
8. 1,4-Dihydroxy-2-naphthoate + all-trans-Polyprenyl diphosphate <=> Demethylmenaquinol. all-trans-Polyprenyl diphosphate + 1,4-Dihydroxy-2-naphthoate <=> Demethylmenaquinol + Diphosphate + CO2 (R10757, EC 2.5.1.74). Catalysed by 1,4-dihydroxy-2-naphthoate polyprenyltransferase: FPG101_09245.
9. Demethylmenaquinol <=> Menaquinol. Demethylmenaquinol + S-Adenosyl-L-methionine <=> Menaquinol + S-Adenosyl-L-homocysteine (R09736, EC 2.1.1.163). Catalysed by demethylmenaquinone methyltransferase / 2-methoxy-6-polyprenyl-1,4-benzoquinol methylase: FPG101_01810.

Reaction sequence 36
1. L-Aspartate <=> 4-Phospho-L-aspartate. ATP + L-Aspartate <=> ADP + 4-Phospho-L-aspartate (R00480, EC 2.7.2.4). Catalysed by aspartate kinase: FPG101_01680; bifunctional aspartokinase / homoserine dehydrogenase 1: FPG101_01435.
2. 4-Phospho-L-aspartate <=> L-Aspartate 4-semialdehyde. L-Aspartate 4-semialdehyde + Orthophosphate + NADP+ <=> 4-Phospho-L-aspartate + NADPH + H+ (R02291, EC 1.2.1.11). Catalysed by aspartate-semialdehyde dehydrogenase: FPG101_09005.
3. L-Aspartate 4-semialdehyde <=> (2S,4S)-4-Hydroxy-2,3,4,5-tetrahydrodipicolinate. L-Aspartate 4-semialdehyde + Pyruvate <=> (2S,4S)-4-Hydroxy-2,3,4,5-tetrahydrodipicolinate + H2O (R10147, EC 4.3.3.7). Catalysed by 4-hydroxy-tetrahydrodipicolinate synthase: FPG101_04690.
4. (2S,4S)-4-Hydroxy-2,3,4,5-tetrahydrodipicolinate <=> 2,3,4,5-Tetrahydrodipicolinate. 2,3,4,5-Tetrahydrodipicolinate + NAD+ + H2O <=> (2S,4S)-4-Hydroxy-2,3,4,5-tetrahydrodipicolinate + NADH + H+ (R04198, EC 1.17.1.8). Catalysed by 4-hydroxy-tetrahydrodipicolinate reductase: FPG101_10200. Alternatively: 2,3,4,5-Tetrahydrodipicolinate + NADP+ + H2O <=> (2S,4S)-4-Hydroxy-2,3,4,5-tetrahydrodipicolinate + NADPH + H+ (R04199, EC 1.17.1.8). Catalysed by 4-hydroxy-tetrahydrodipicolinate reductase: FPG101_10200.
5. 2,3,4,5-Tetrahydrodipicolinate <=> N-Succinyl-2-L-amino-6-oxoheptanedioate. Succinyl-CoA + 2,3,4,5-Tetrahydrodipicolinate + H2O <=> CoA + N-Succinyl-2-L-amino-6-oxoheptanedioate (R04365, EC 2.3.1.117). Catalysed by 2,3,4,5-tetrahydropyridine-2,6-dicarboxylate N-succinyltransferase: FPG101_05795.
6. N-Succinyl-2-L-amino-6-oxoheptanedioate <=> N-Succinyl-LL-2,6-diaminoheptanedioate. N-Succinyl-LL-2,6-diaminoheptanedioate + 2-Oxoglutarate <=> N-Succinyl-2-L-amino-6-oxoheptanedioate + L-Glutamate (R04475, EC 2.6.1.17). Catalysed by acetylornithine/N-succinyldiaminopimelate aminotransferase: FPG101_05065.

The pathway described above: Metabolic pathways - Flavobacterium psychrophilum FPG101
KEGG pathway fpy01100
